Pathway: Inositol phosphate metabolism - Pseudomonas sp. ATCC 13867
KEGG pathway pdr00562
Organism: Pseudomonas sp. ATCC 13867 (Prokaryotes > Bacteria > other Gammaproteobacteria > Pseudomonas)
The steps and any description are KEGG's general ones. This genome's genes are matched to them by orthology.
Class: Metabolism > Carbohydrate metabolism

Reactions
1D-myo-Inositol 3-phosphate => myo-Inositol. 1D-myo-Inositol 3-phosphate + H2O <=> myo-Inositol + Orthophosphate (R01187, EC 3.1.3.25). Catalysed by myo-inositol-1(or 4)-monophosphatase: H681_18955, H681_19830.
Inositol 1-phosphate => myo-Inositol. Inositol 1-phosphate + H2O <=> myo-Inositol + Orthophosphate (R01185, EC 3.1.3.25). Catalysed by myo-inositol-1(or 4)-monophosphatase: H681_18955, H681_19830.
3-Oxopropanoate => Acetyl-CoA. 3-Oxopropanoate + CoA + NAD+ <=> Acetyl-CoA + CO2 + NADH + H+ (R00705, EC 1.2.1.18, 1.2.1.27). Catalysed by malonate-semialdehyde dehydrogenase (acetylating) / methylmalonate-semialdehyde dehydrogenase: H681_17690, H681_13435, H681_00755.
3-Oxopropanoate => Acetyl-CoA. 3-Oxopropanoate + CoA + NADP+ <=> Acetyl-CoA + CO2 + NADPH + H+ (R00706, EC 1.2.1.18). Catalysed by malonate-semialdehyde dehydrogenase (acetylating) / methylmalonate-semialdehyde dehydrogenase: H681_17690, H681_13435, H681_00755.
Glycerone phosphate => D-Glyceraldehyde 3-phosphate. D-Glyceraldehyde 3-phosphate <=> Glycerone phosphate (R01015, EC 5.3.1.1). Catalysed by triosephosphate isomerase (TIM): tpiA (H681_21080).
myo-Inositol 4-phosphate => myo-Inositol. myo-Inositol 4-phosphate + H2O <=> myo-Inositol + Orthophosphate (R01186, EC 3.1.3.25). Catalysed by myo-inositol-1(or 4)-monophosphatase: H681_18955, H681_19830.
